Pathway: Biosynthesis of secondary metabolites - Luteibacter aegosomatissinici (part 1 of 2)
KEGG pathway laeo01110
Organism: Luteibacter aegosomatissinici (Prokaryotes > Bacteria > other Gammaproteobacteria > Luteibacter)
The steps and any description are KEGG's general ones. This genome's genes are matched to them by orthology.
Only part of this genome's gene assignments is listed here.
Class: Pathway map

Valine/isoleucine biosynthesis, pyruvate => valine / 2-oxobutanoate => isoleucine (module M00019, complete in this genome):
1. Pyruvate <=> (S)-2-Acetolactate. (S)-2-Acetolactate + CO2 <=> 2 Pyruvate (R00226, EC 2.2.1.6). Catalysed by acetolactate synthase I/II/III large subunit: ilvB (L2Y97_20835); acetolactate synthase I/III small subunit: ilvN (L2Y97_20840).
2. (S)-2-Acetolactate <=> 3-Hydroxy-3-methyl-2-oxobutanoic acid (R05071, EC 1.1.1.86). Catalysed by ketol-acid reductoisomerase: ilvC (L2Y97_20830).
3. 3-Hydroxy-3-methyl-2-oxobutanoic acid <=> (R)-2,3-Dihydroxy-3-methylbutanoate. (R)-2,3-Dihydroxy-3-methylbutanoate + NADP+ <=> 3-Hydroxy-3-methyl-2-oxobutanoic acid + NADPH + H+ (R04440, EC 1.1.1.86). Catalysed by ketol-acid reductoisomerase: ilvC.
- Alternative to steps 2-3: (S)-2-Acetolactate => (R)-2,3-Dihydroxy-3-methylbutanoate. (R)-2,3-Dihydroxy-3-methylbutanoate + NADP+ <=> (S)-2-Acetolactate + NADPH + H+ (R04439, EC 1.1.1.86). Catalysed by ketol-acid reductoisomerase: ilvC.
4. (R)-2,3-Dihydroxy-3-methylbutanoate <=> 3-Methyl-2-oxobutanoic acid. (R)-2,3-Dihydroxy-3-methylbutanoate <=> 3-Methyl-2-oxobutanoic acid + H2O (R04441, EC 4.2.1.9). Catalysed by dihydroxy-acid dehydratase: ilvD (L2Y97_20825).
5. 3-Methyl-2-oxobutanoic acid <=> L-Valine. L-Valine + 2-Oxoglutarate <=> 3-Methyl-2-oxobutanoic acid + L-Glutamate (R01214, EC 2.6.1.42). Catalysed by branched-chain amino acid aminotransferase: L2Y97_03190.
6. New starting compound: 2-Oxobutanoate <=> (S)-2-Aceto-2-hydroxybutanoate. Pyruvate + 2-Oxobutanoate <=> (S)-2-Aceto-2-hydroxybutanoate + CO2 (R08648, EC 2.2.1.6). Catalysed by acetolactate synthase I/II/III large subunit: ilvB; acetolactate synthase I/III small subunit: ilvN.
7. (S)-2-Aceto-2-hydroxybutanoate <=> (R)-3-Hydroxy-3-methyl-2-oxopentanoate (R05069, EC 1.1.1.86). Catalysed by ketol-acid reductoisomerase: ilvC.
8. (R)-3-Hydroxy-3-methyl-2-oxopentanoate <=> (R)-2,3-Dihydroxy-3-methylpentanoate. (R)-2,3-Dihydroxy-3-methylpentanoate + NADP+ <=> (R)-3-Hydroxy-3-methyl-2-oxopentanoate + NADPH + H+ (R05068, EC 1.1.1.86). Catalysed by ketol-acid reductoisomerase: ilvC.
9. (R)-2,3-Dihydroxy-3-methylpentanoate <=> (S)-3-Methyl-2-oxopentanoic acid. (R)-2,3-Dihydroxy-3-methylpentanoate <=> (S)-3-Methyl-2-oxopentanoic acid + H2O (R05070, EC 4.2.1.9). Catalysed by dihydroxy-acid dehydratase: ilvD.
10. (S)-3-Methyl-2-oxopentanoic acid <=> L-Isoleucine. L-Isoleucine + 2-Oxoglutarate <=> (S)-3-Methyl-2-oxopentanoic acid + L-Glutamate (R02199, EC 2.6.1.42). Catalysed by branched-chain amino acid aminotransferase: L2Y97_03190.

Histidine biosynthesis, PRPP => histidine (module M00026, complete in this genome):
1. 5-Phospho-alpha-D-ribose 1-diphosphate <=> 1-(5-Phospho-D-ribosyl)-ATP. 1-(5-Phospho-D-ribosyl)-ATP + Diphosphate <=> ATP + 5-Phospho-alpha-D-ribose 1-diphosphate (R01071, EC 2.4.2.17). Catalysed by ATP phosphoribosyltransferase: hisG (L2Y97_06975).
2. 1-(5-Phospho-D-ribosyl)-ATP <=> Phosphoribosyl-AMP. 1-(5-Phospho-D-ribosyl)-ATP + H2O <=> Phosphoribosyl-AMP + Diphosphate (R04035, EC 3.6.1.31). Catalysed by phosphoribosyl-AMP cyclohydrolase / phosphoribosyl-ATP pyrophosphohydrolase: hisIE (L2Y97_07010).
3. Phosphoribosyl-AMP <=> 5-(5-Phospho-D-ribosylaminoformimino)-1-(5-phosphoribosyl)-imidazole-4-carboxamide. Phosphoribosyl-AMP + H2O <=> 5-(5-Phospho-D-ribosylaminoformimino)-1-(5-phosphoribosyl)-imidazole-4-carboxamide (R04037, EC 3.5.4.19). Catalysed by phosphoribosyl-AMP cyclohydrolase / phosphoribosyl-ATP pyrophosphohydrolase: hisIE.
4. 5-(5-Phospho-D-ribosylaminoformimino)-1-(5-phosphoribosyl)-imidazole-4-carboxamide <=> N-(5'-Phospho-D-1'-ribulosylformimino)-5-amino-1-(5''-phospho-D-ribosyl)-4-imidazolecarboxamide (R04640, EC 5.3.1.16). Catalysed by phosphoribosylformimino-5-aminoimidazole carboxamide ribotide isomerase: hisA (L2Y97_07000).
5. N-(5'-Phospho-D-1'-ribulosylformimino)-5-amino-1-(5''-phospho-D-ribosyl)-4-imidazolecarboxamide <=> D-erythro-1-(Imidazol-4-yl)glycerol 3-phosphate. N-(5'-Phospho-D-1'-ribulosylformimino)-5-amino-1-(5''-phospho-D-ribosyl)-4-imidazolecarboxamide + L-Glutamine <=> D-erythro-1-(Imidazol-4-yl)glycerol 3-phosphate + 1-(5'-Phosphoribosyl)-5-amino-4-imidazolecarboxamide + L-Glutamate (R04558, EC 4.3.2.10). Catalysed by imidazole glycerol-phosphate synthase subunit HisF: hisF (L2Y97_07005); imidazole glycerol-phosphate synthase subunit HisH: hisH (L2Y97_06995).
6. D-erythro-1-(Imidazol-4-yl)glycerol 3-phosphate <=> 3-(Imidazol-4-yl)-2-oxopropyl phosphate. D-erythro-1-(Imidazol-4-yl)glycerol 3-phosphate <=> 3-(Imidazol-4-yl)-2-oxopropyl phosphate + H2O (R03457, EC 4.2.1.19). Catalysed by imidazoleglycerol-phosphate dehydratase / histidinol-phosphatase: hisB (L2Y97_06990).
7. 3-(Imidazol-4-yl)-2-oxopropyl phosphate <=> L-Histidinol phosphate. L-Histidinol phosphate + 2-Oxoglutarate <=> 3-(Imidazol-4-yl)-2-oxopropyl phosphate + L-Glutamate (R03243, EC 2.6.1.9). Catalysed by histidinol-phosphate aminotransferase: hisC (L2Y97_06985), hisC (L2Y97_07115).
8. L-Histidinol phosphate <=> L-Histidinol. L-Histidinol phosphate + H2O <=> L-Histidinol + Orthophosphate (R03013, EC 3.1.3.15). Catalysed by imidazoleglycerol-phosphate dehydratase / histidinol-phosphatase: hisB.
9. L-Histidinol <=> L-Histidinal. L-Histidinol + NAD+ <=> L-Histidinal + NADH + H+ (R03012, EC 1.1.1.23). Catalysed by histidinol dehydrogenase: hisD (L2Y97_06980).
10. L-Histidinal <=> L-Histidine. L-Histidinal + H2O + NAD+ <=> L-Histidine + NADH + H+ (R01163, EC 1.1.1.23). Catalysed by histidinol dehydrogenase: hisD.

Heme biosynthesis, plants and bacteria, glutamate => heme (module M00121, complete in this genome):
1. L-Glutamate <=> L-Glutamyl-tRNA(Glu). tRNA(Glu) + L-Glutamate + ATP <=> L-Glutamyl-tRNA(Glu) + Diphosphate + AMP (R05578, EC 6.1.1.17). Catalysed by glutamyl-tRNA synthetase: gltX (L2Y97_08555).
2. L-Glutamyl-tRNA(Glu) <=> (S)-4-Amino-5-oxopentanoate. L-Glutamyl-tRNA(Glu) + NADPH + H+ <=> (S)-4-Amino-5-oxopentanoate + tRNA(Glu) + NADP+ (R04109, EC 1.2.1.70). Catalysed by glutamyl-tRNA reductase: hemA (L2Y97_04935).
3. (S)-4-Amino-5-oxopentanoate <=> 5-Aminolevulinate. 5-Aminolevulinate <=> (S)-4-Amino-5-oxopentanoate (R02272, EC 5.4.3.8). Catalysed by glutamate-1-semialdehyde 2,1-aminomutase: hemL (L2Y97_19335).
4. 5-Aminolevulinate <=> Porphobilinogen. 2 5-Aminolevulinate <=> Porphobilinogen + 2 H2O (R00036, EC 4.2.1.24). Catalysed by porphobilinogen synthase: hemB (L2Y97_01890).
5. Porphobilinogen <=> Hydroxymethylbilane. 4 Porphobilinogen + H2O <=> Hydroxymethylbilane + 4 Ammonia (R00084, EC 2.5.1.61). Catalysed by hydroxymethylbilane synthase: hemC (L2Y97_21905).
6. Hydroxymethylbilane <=> Uroporphyrinogen III. Hydroxymethylbilane <=> Uroporphyrinogen III + H2O (R03165, EC 4.2.1.75). Catalysed by uroporphyrinogen-III synthase: L2Y97_02600.
7. Uroporphyrinogen III <=> Coproporphyrinogen III. Uroporphyrinogen III <=> Coproporphyrinogen III + 4 CO2 (R03197, EC 4.1.1.37). Catalysed by uroporphyrinogen decarboxylase: hemE (L2Y97_05960).
8. Coproporphyrinogen III <=> Protoporphyrinogen IX. Coproporphyrinogen III + Oxygen <=> Protoporphyrinogen IX + 2 CO2 + 2 H2O (R03220, EC 1.3.3.3). Catalysed by coproporphyrinogen III oxidase: hemF (L2Y97_01505).
9. Protoporphyrinogen IX => Protoporphyrin. Protoporphyrinogen IX + 3 Acceptor <=> Protoporphyrin + 3 Reduced acceptor (R12605, EC 1.3.99.-). Catalysed by protoporphyrinogen IX oxidase: L2Y97_06395.
10. Protoporphyrin <=> Heme. Protoporphyrin + Fe2+ <=> Heme + 2 H+ (R00310, EC 4.98.1.1). Catalysed by protoporphyrin/coproporphyrin ferrochelatase: hemH (L2Y97_19955).

Riboflavin biosynthesis, plants and bacteria, GTP => riboflavin/FMN/FAD (module M00125, complete in this genome):
1. GTP <=> 2,5-Diamino-6-(5-phospho-D-ribosylamino)pyrimidin-4(3H)-one. GTP + 4 H2O <=> Formate + 2,5-Diamino-6-(5-phospho-D-ribosylamino)pyrimidin-4(3H)-one + 2 Orthophosphate (R00425, EC 3.5.4.25). Catalysed by 3,4-dihydroxy 2-butanone 4-phosphate synthase / GTP cyclohydrolase II: ribBA (L2Y97_17735).
2. 2,5-Diamino-6-(5-phospho-D-ribosylamino)pyrimidin-4(3H)-one <=> 5-Amino-6-(5'-phosphoribosylamino)uracil. 2,5-Diamino-6-(5-phospho-D-ribosylamino)pyrimidin-4(3H)-one + H2O <=> 5-Amino-6-(5'-phosphoribosylamino)uracil + Ammonia (R03459, EC 3.5.4.26). Catalysed by diaminohydroxyphosphoribosylaminopyrimidine deaminase / 5-amino-6-(5-phosphoribosylamino)uracil reductase: ribD (L2Y97_17750).
3. 5-Amino-6-(5'-phosphoribosylamino)uracil <=> 5-Amino-6-(5'-phospho-D-ribitylamino)uracil. 5-Amino-6-(5'-phospho-D-ribitylamino)uracil + NADP+ <=> 5-Amino-6-(5'-phosphoribosylamino)uracil + NADPH + H+ (R03458, EC 1.1.1.193). Catalysed by diaminohydroxyphosphoribosylaminopyrimidine deaminase / 5-amino-6-(5-phosphoribosylamino)uracil reductase: ribD.
4. 5-Amino-6-(5'-phospho-D-ribitylamino)uracil <=> 5-Amino-6-(1-D-ribitylamino)uracil. Reaction R07280.
5. New starting compound: D-Ribulose 5-phosphate <=> L-3,4-Dihydroxybutan-2-one 4-phosphate. D-Ribulose 5-phosphate <=> L-3,4-Dihydroxybutan-2-one 4-phosphate + Formate (R07281, EC 4.1.99.12). Catalysed by 3,4-dihydroxy 2-butanone 4-phosphate synthase / GTP cyclohydrolase II: ribBA.
6. 5-Amino-6-(1-D-ribitylamino)uracil + L-3,4-Dihydroxybutan-2-one 4-phosphate <=> 6,7-Dimethyl-8-(D-ribityl)lumazine. 5-Amino-6-(1-D-ribitylamino)uracil + L-3,4-Dihydroxybutan-2-one 4-phosphate <=> 6,7-Dimethyl-8-(D-ribityl)lumazine + 2 H2O + Orthophosphate (R04457, EC 2.5.1.78). Catalysed by 6,7-dimethyl-8-ribityllumazine synthase: ribE (L2Y97_17725).
7. 6,7-Dimethyl-8-(D-ribityl)lumazine <=> Riboflavin. Reaction R00066.
8. Riboflavin <=> FMN. ATP + Riboflavin <=> ADP + FMN (R00549, EC 2.7.1.26). Catalysed by riboflavin kinase / FMN adenylyltransferase: L2Y97_16180.
9. FMN <=> FAD. ATP + FMN <=> Diphosphate + FAD (R00161, EC 2.7.7.2). Catalysed by riboflavin kinase / FMN adenylyltransferase: L2Y97_16180.

Shikimate pathway, phosphoenolpyruvate + erythrose-4P => chorismate (module M00022, complete in this genome):
1. Phosphoenolpyruvate + D-Erythrose 4-phosphate <=> 2-Dehydro-3-deoxy-D-arabino-heptonate 7-phosphate. Reaction R01826.
2. 2-Dehydro-3-deoxy-D-arabino-heptonate 7-phosphate <=> 3-Dehydroquinate. 2-Dehydro-3-deoxy-D-arabino-heptonate 7-phosphate <=> 3-Dehydroquinate + Orthophosphate (R03083, EC 4.2.3.4). Catalysed by 3-dehydroquinate synthase: aroB (L2Y97_05970).
3. 3-Dehydroquinate <=> 3-Dehydroshikimate. 3-Dehydroquinate <=> 3-Dehydroshikimate + H2O (R03084, EC 4.2.1.10). Catalysed by 3-dehydroquinate dehydratase II: aroQ (L2Y97_02745).
4. 3-Dehydroshikimate <=> Shikimate. Shikimate + NADP+ <=> 3-Dehydroshikimate + NADPH + H+ (R02413, EC 1.1.1.25). Catalysed by shikimate dehydrogenase: aroE (L2Y97_22155).
5. Shikimate <=> Shikimate 3-phosphate. Reaction R02412.
6. Shikimate 3-phosphate <=> 5-O-(1-Carboxyvinyl)-3-phosphoshikimate. Phosphoenolpyruvate + Shikimate 3-phosphate <=> Orthophosphate + 5-O-(1-Carboxyvinyl)-3-phosphoshikimate (R03460, EC 2.5.1.19). Catalysed by 3-phosphoshikimate 1-carboxyvinyltransferase: aroA (L2Y97_07120).
7. 5-O-(1-Carboxyvinyl)-3-phosphoshikimate <=> Chorismate. 5-O-(1-Carboxyvinyl)-3-phosphoshikimate <=> Chorismate + Orthophosphate (R01714, EC 4.2.3.5). Catalysed by chorismate synthase: aroC (L2Y97_08490).

Tryptophan biosynthesis, chorismate => tryptophan (module M00023, complete in this genome):
1. Chorismate <=> Anthranilate. Chorismate + Ammonia <=> Anthranilate + Pyruvate + H2O (R00985, EC 4.1.3.27). Catalysed by anthranilate synthase component I: trpE (L2Y97_19085); anthranilate synthase component II: L2Y97_02390. Alternatively: Chorismate + L-Glutamine <=> Anthranilate + Pyruvate + L-Glutamate (R00986, EC 4.1.3.27). Catalysed by anthranilate synthase component I: trpE; anthranilate synthase component II: L2Y97_02390.
2. Anthranilate <=> N-(5-Phospho-D-ribosyl)anthranilate. N-(5-Phospho-D-ribosyl)anthranilate + Diphosphate <=> Anthranilate + 5-Phospho-alpha-D-ribose 1-diphosphate (R01073, EC 2.4.2.18). Catalysed by anthranilate phosphoribosyltransferase: trpD (L2Y97_02395).
3. N-(5-Phospho-D-ribosyl)anthranilate <=> 1-(2-Carboxyphenylamino)-1-deoxy-D-ribulose 5-phosphate. Reaction R03509.
4. 1-(2-Carboxyphenylamino)-1-deoxy-D-ribulose 5-phosphate <=> Indoleglycerol phosphate. 1-(2-Carboxyphenylamino)-1-deoxy-D-ribulose 5-phosphate <=> Indoleglycerol phosphate + CO2 + H2O (R03508, EC 4.1.1.48). Catalysed by indole-3-glycerol phosphate synthase: trpC (L2Y97_02400).
5. Indoleglycerol phosphate <=> L-Tryptophan. L-Serine + Indoleglycerol phosphate <=> L-Tryptophan + D-Glyceraldehyde 3-phosphate + H2O (R02722, EC 4.2.1.20). Catalysed by tryptophan synthase alpha chain: trpA (L2Y97_08530); tryptophan synthase beta chain: trpB (L2Y97_08525).

Glyoxylate cycle (module M00012, complete in this genome):
1. Acetyl-CoA + Oxaloacetate <=> Citrate. Citrate + CoA <=> Acetyl-CoA + H2O + Oxaloacetate (R00351, EC 2.3.3.5). Catalysed by 2-methylcitrate synthase: prpC (L2Y97_05350).
2. Citrate <=> cis-Aconitate. Citrate <=> cis-Aconitate + H2O (R01325, EC 4.2.1.3). Catalysed by aconitate hydratase A / 2-methylisocitrate dehydratase: acnA (L2Y97_07055).
3. cis-Aconitate <=> Isocitrate. Isocitrate <=> cis-Aconitate + H2O (R01900, EC 4.2.1.3). Catalysed by aconitate hydratase A / 2-methylisocitrate dehydratase: acnA.
4. Isocitrate <=> Glyoxylate. Isocitrate <=> Succinate + Glyoxylate (R00479, EC 4.1.3.1). Catalysed by isocitrate/methylisocitrate lyase: aceA (L2Y97_01550).
5. Acetyl-CoA + Glyoxylate <=> (S)-Malate. (S)-Malate + CoA <=> Acetyl-CoA + H2O + Glyoxylate (R00472, EC 2.3.3.9). Catalysed by malate synthase: aceB (L2Y97_01555).
6. (S)-Malate <=> Oxaloacetate. Reaction R00342.

Pantothenate biosynthesis, valine/L-aspartate => pantothenate (module M00119, complete in this genome):
1. L-Valine <=> 3-Methyl-2-oxobutanoic acid. Reaction R01214 (L2Y97_03190), as in step 5 of module M00019.
2. 3-Methyl-2-oxobutanoic acid <=> 2-Dehydropantoate. 5,10-Methylenetetrahydrofolate + 3-Methyl-2-oxobutanoic acid + H2O <=> Tetrahydrofolate + 2-Dehydropantoate (R01226, EC 2.1.2.11). Catalysed by 3-methyl-2-oxobutanoate hydroxymethyltransferase: panB (L2Y97_15000).
3. 2-Dehydropantoate <=> (R)-Pantoate. Reaction R02472.
4. New starting compound: L-Aspartate <=> beta-Alanine. L-Aspartate <=> beta-Alanine + CO2 (R00489, EC 4.1.1.11). Catalysed by aspartate 1-decarboxylase: L2Y97_14990.
5. (R)-Pantoate + beta-Alanine <=> Pantothenate. ATP + (R)-Pantoate + beta-Alanine <=> AMP + Diphosphate + Pantothenate (R02473, EC 6.3.2.1). Catalysed by pantoate--beta-alanine ligase: panC (L2Y97_14995).

dTDP-L-Rha biosynthesis, Glc-1P => dTDP-L-Rha (module M00793, complete in this genome):
1. D-Glucose 1-phosphate <=> dTDP-glucose. dTTP + D-Glucose 1-phosphate <=> Diphosphate + dTDP-glucose (R02328, EC 2.7.7.24). Catalysed by glucose-1-phosphate thymidylyltransferase: rfbA (L2Y97_04315).
2. dTDP-glucose <=> dTDP-4-oxo-6-deoxy-D-glucose. dTDP-glucose <=> dTDP-4-oxo-6-deoxy-D-glucose + H2O (R06513, EC 4.2.1.46). Catalysed by dTDP-glucose 4,6-dehydratase: rfbB (L2Y97_04320).
3. dTDP-4-oxo-6-deoxy-D-glucose <=> dTDP-4-dehydro-beta-L-rhamnose (R06514, EC 5.1.3.13). Catalysed by dTDP-4-dehydrorhamnose 3,5-epimerase: rfbC (L2Y97_04310).
4. dTDP-4-dehydro-beta-L-rhamnose <=> dTDP-L-rhamnose. dTDP-L-rhamnose + NADP+ <=> dTDP-4-dehydro-beta-L-rhamnose + NADPH + H+ (R02777, EC 1.1.1.133). Catalysed by dTDP-4-dehydrorhamnose reductase: rfbD (L2Y97_04305).

Phenylalanine biosynthesis, chorismate => phenylpyruvate => phenylalanine (module M00024, complete in this genome):
1. Chorismate <=> Prephenate (R01715, EC 5.4.99.5). Catalysed by chorismate mutase / prephenate dehydratase: pheA (L2Y97_07110).
2. Prephenate <=> Phenylpyruvate. Prephenate <=> Phenylpyruvate + H2O + CO2 (R01373, EC 4.2.1.51). Catalysed by chorismate mutase / prephenate dehydratase: pheA.
3. Phenylpyruvate <=> L-Phenylalanine. L-Phenylalanine + 2-Oxoglutarate <=> Phenylpyruvate + L-Glutamate (R00694, EC 2.6.1.9). Catalysed by histidinol-phosphate aminotransferase: hisC.

Ubiquinone biosynthesis, prokaryotes, chorismate (+ polyprenyl-PP) => ubiquinol (module M00117, partly present):
1. Chorismate <=> 4-Hydroxybenzoate. 4-Hydroxybenzoate + Pyruvate <=> Chorismate (R01302, EC 4.1.3.40). Catalysed by chorismate lyase / 3-hydroxybenzoate synthase: L2Y97_01455.
2. 4-Hydroxybenzoate + all-trans-Polyprenyl diphosphate <=> 4-Hydroxy-3-polyprenylbenzoate. all-trans-Polyprenyl diphosphate + 4-Hydroxybenzoate <=> 4-Hydroxy-3-polyprenylbenzoate + Diphosphate (R05000, EC 2.5.1.39). Catalysed by 4-hydroxybenzoate polyprenyltransferase: ubiA (L2Y97_20860).
3. 4-Hydroxy-3-polyprenylbenzoate <=> 2-Polyprenylphenol. Reaction R04985.
4. 2-Polyprenylphenol <=> 2-Polyprenyl-6-hydroxyphenol. Reaction R08768.
5. 2-Polyprenyl-6-hydroxyphenol <=> 2-Polyprenyl-6-methoxyphenol. 2-Polyprenyl-6-hydroxyphenol + S-Adenosyl-L-methionine <=> 2-Polyprenyl-6-methoxyphenol + S-Adenosyl-L-homocysteine (R08769, EC 2.1.1.222). Catalysed by 2-polyprenyl-6-hydroxyphenyl methylase / 3-demethylubiquinone-9 3-methyltransferase: ubiG (L2Y97_15525).
6. 2-Polyprenyl-6-methoxyphenol <=> 2-Methoxy-6-all-trans-polyprenyl-1,4-benzoquinol. 2-Polyprenyl-6-methoxyphenol + Oxygen <=> 2-Methoxy-6-all-trans-polyprenyl-1,4-benzoquinol + H2O (R12658, EC 1.14.13.-). Catalysed by 2-octaprenyl-6-methoxyphenol hydroxylase: ubiH (L2Y97_18410).
7. 2-Methoxy-6-all-trans-polyprenyl-1,4-benzoquinol <=> 5-Methoxy-2-methyl-3-(all-trans-polyprenyl)benzene-1,4-diol. S-Adenosyl-L-methionine + 2-Methoxy-6-all-trans-polyprenyl-1,4-benzoquinol <=> S-Adenosyl-L-homocysteine + 5-Methoxy-2-methyl-3-(all-trans-polyprenyl)benzene-1,4-diol (R09737, EC 2.1.1.201). Catalysed by demethylmenaquinone methyltransferase / 2-methoxy-6-polyprenyl-1,4-benzoquinol methylase: ubiE (L2Y97_01750).
8. 5-Methoxy-2-methyl-3-(all-trans-polyprenyl)benzene-1,4-diol <=> 3-Demethylubiquinol. 5-Methoxy-2-methyl-3-(all-trans-polyprenyl)benzene-1,4-diol + Reduced acceptor + Oxygen <=> 3-Demethylubiquinol + Acceptor + H2O (R12067, EC 1.14.99.60). Catalysed by 3-demethoxyubiquinol 3-hydroxylase: coq7 (L2Y97_02425).
9. 3-Demethylubiquinol <=> Ubiquinol. S-Adenosyl-L-methionine + 3-Demethylubiquinol <=> S-Adenosyl-L-homocysteine + Ubiquinol (R12657, EC 2.1.1.64). Catalysed by 2-polyprenyl-6-hydroxyphenyl methylase / 3-demethylubiquinone-9 3-methyltransferase: ubiG.

C5 isoprenoid biosynthesis, non-mevalonate pathway (module M00096, partly present):
1. D-Glyceraldehyde 3-phosphate + Pyruvate <=> 1-Deoxy-D-xylulose 5-phosphate. Pyruvate + D-Glyceraldehyde 3-phosphate <=> 1-Deoxy-D-xylulose 5-phosphate + CO2 (R05636, EC 2.2.1.7). Catalysed by 1-deoxy-D-xylulose-5-phosphate synthase: dxs (L2Y97_17890).
2. 1-Deoxy-D-xylulose 5-phosphate <=> 2-C-Methyl-D-erythritol 4-phosphate. Reaction R05688.
3. 2-C-Methyl-D-erythritol 4-phosphate <=> 4-(Cytidine 5'-diphospho)-2-C-methyl-D-erythritol. 2-C-Methyl-D-erythritol 4-phosphate + CTP <=> 4-(Cytidine 5'-diphospho)-2-C-methyl-D-erythritol + Diphosphate (R05633, EC 2.7.7.60). Catalysed by 2-C-methyl-D-erythritol 4-phosphate cytidylyltransferase: ispD (L2Y97_14950).
4. 4-(Cytidine 5'-diphospho)-2-C-methyl-D-erythritol <=> 2-Phospho-4-(cytidine 5'-diphospho)-2-C-methyl-D-erythritol. 4-(Cytidine 5'-diphospho)-2-C-methyl-D-erythritol + ATP <=> 2-Phospho-4-(cytidine 5'-diphospho)-2-C-methyl-D-erythritol + ADP (R05634, EC 2.7.1.148). Catalysed by 4-diphosphocytidyl-2-C-methyl-D-erythritol kinase: ispE (L2Y97_04950).
5. 2-Phospho-4-(cytidine 5'-diphospho)-2-C-methyl-D-erythritol <=> 2-C-Methyl-D-erythritol 2,4-cyclodiphosphate. 2-Phospho-4-(cytidine 5'-diphospho)-2-C-methyl-D-erythritol <=> 2-C-Methyl-D-erythritol 2,4-cyclodiphosphate + CMP (R05637, EC 4.6.1.12). Catalysed by 2-C-methyl-D-erythritol 2,4-cyclodiphosphate synthase: ispF (L2Y97_14945).
6. 2-C-Methyl-D-erythritol 2,4-cyclodiphosphate <=> 1-Hydroxy-2-methyl-2-butenyl 4-diphosphate. 2-C-Methyl-D-erythritol 2,4-cyclodiphosphate + 2 Reduced ferredoxin <=> 1-Hydroxy-2-methyl-2-butenyl 4-diphosphate + H2O + 2 Oxidized ferredoxin (R08689, EC 1.17.7.1). Catalysed by (E)-4-hydroxy-3-methylbut-2-enyl-diphosphate synthase: ispG (L2Y97_09885). Alternatively: 1-Hydroxy-2-methyl-2-butenyl 4-diphosphate + H2O + Oxidized flavodoxin <=> 2-C-Methyl-D-erythritol 2,4-cyclodiphosphate + Reduced flavodoxin (R10859, EC 1.17.7.3). Catalysed by (E)-4-hydroxy-3-methylbut-2-enyl-diphosphate synthase: ispG.
7. 1-Hydroxy-2-methyl-2-butenyl 4-diphosphate <=> Isopentenyl diphosphate. 1-Hydroxy-2-methyl-2-butenyl 4-diphosphate + 2 Reduced ferredoxin + 2 H+ <=> Isopentenyl diphosphate + 2 Oxidized ferredoxin + H2O (R05884, EC 1.17.7.4). Catalysed by 4-hydroxy-3-methylbut-2-en-1-yl diphosphate reductase: ispH (L2Y97_16165).
8. Isopentenyl diphosphate <=> Dimethylallyl diphosphate. Reaction R01123.

Lysine biosynthesis, DAP aminotransferase pathway, aspartate => lysine (module M00527, partly present):
1. L-Aspartate <=> 4-Phospho-L-aspartate. ATP + L-Aspartate <=> ADP + 4-Phospho-L-aspartate (R00480, EC 2.7.2.4). Catalysed by bifunctional diaminopimelate decarboxylase / aspartate kinase: L2Y97_17615.
2. 4-Phospho-L-aspartate <=> L-Aspartate 4-semialdehyde. Reaction R02291.
3. L-Aspartate 4-semialdehyde <=> (2S,4S)-4-Hydroxy-2,3,4,5-tetrahydrodipicolinate. Reaction R10147.
4. (2S,4S)-4-Hydroxy-2,3,4,5-tetrahydrodipicolinate <=> 2,3,4,5-Tetrahydrodipicolinate. 2,3,4,5-Tetrahydrodipicolinate + NAD+ + H2O <=> (2S,4S)-4-Hydroxy-2,3,4,5-tetrahydrodipicolinate + NADH + H+ (R04198, EC 1.17.1.8). Catalysed by 4-hydroxy-tetrahydrodipicolinate reductase: dapB (L2Y97_14015). Alternatively: 2,3,4,5-Tetrahydrodipicolinate + NADP+ + H2O <=> (2S,4S)-4-Hydroxy-2,3,4,5-tetrahydrodipicolinate + NADPH + H+ (R04199, EC 1.17.1.8). Catalysed by 4-hydroxy-tetrahydrodipicolinate reductase: dapB.
5. 2,3,4,5-Tetrahydrodipicolinate <=> LL-2,6-Diaminoheptanedioate. Reaction R07613.
6. LL-2,6-Diaminoheptanedioate <=> meso-2,6-Diaminoheptanedioate (R02735, EC 5.1.1.7). Catalysed by diaminopimelate epimerase: dapF (L2Y97_22185).
7. meso-2,6-Diaminoheptanedioate <=> L-Lysine. meso-2,6-Diaminoheptanedioate <=> L-Lysine + CO2 (R00451, EC 4.1.1.20). Catalysed by bifunctional diaminopimelate decarboxylase / aspartate kinase: L2Y97_17615.

Trehalose biosynthesis, D-glucose-1P => trehalose (module M00565, partly present):
1. D-Glucose 1-phosphate <=> ADP-glucose. Reaction R00948.
2. ADP-glucose <=> Amylose. Reaction R02421.
3. Amylose <=> Starch (R02110, EC 2.4.1.18). Catalysed by 1,4-alpha-glucan branching enzyme: glgB (L2Y97_08675).
4. Starch <=> Maltodextrin. Starch + n H2O <=> (n+1) Maltodextrin (R11261, EC 3.2.1.68). Catalysed by isoamylase: glgX (L2Y97_08680).
5. Maltodextrin <=> 1-alpha-D-[(1->4)-alpha-D-Glucosyl](n-1)-alpha-D-glucopyranoside (R01824, EC 5.4.99.15). Catalysed by (1->4)-alpha-D-glucan 1-alpha-D-glucosylmutase: treY (L2Y97_08695).
6. 1-alpha-D-[(1->4)-alpha-D-Glucosyl](n-1)-alpha-D-glucopyranoside <=> alpha,alpha-Trehalose. 1-alpha-D-[(1->4)-alpha-D-Glucosyl](n-1)-alpha-D-glucopyranoside + H2O <=> alpha,alpha-Trehalose + Maltodextrin (R11256, EC 3.2.1.141). Catalysed by maltooligosyltrehalose trehalohydrolase: treZ (L2Y97_08685).

Leucine biosynthesis, 2-oxoisovalerate => 2-oxoisocaproate (module M00432, partly present):
1. 3-Methyl-2-oxobutanoic acid + Acetyl-CoA <=> alpha-Isopropylmalate. Reaction R01213.
2. alpha-Isopropylmalate <=> (2R,3S)-3-Isopropylmalate. alpha-Isopropylmalate <=> 2-Isopropylmaleate + H2O (R03968, EC 4.2.1.33). Catalysed by 3-isopropylmalate/(R)-2-methylmalate dehydratase large subunit: leuC (L2Y97_20810); 3-isopropylmalate/(R)-2-methylmalate dehydratase small subunit: leuD (L2Y97_20815). Then: (2R,3S)-3-Isopropylmalate <=> 2-Isopropylmaleate + H2O (R04001, EC 4.2.1.33). Catalysed by 3-isopropylmalate/(R)-2-methylmalate dehydratase large subunit: leuC; 3-isopropylmalate/(R)-2-methylmalate dehydratase small subunit: leuD.
3. (2R,3S)-3-Isopropylmalate => 4-Methyl-2-oxopentanoate. (2R,3S)-3-Isopropylmalate + NAD+ <=> (2S)-2-Isopropyl-3-oxosuccinate + NADH + H+ (R04426, EC 1.1.1.85). Catalysed by 3-isopropylmalate dehydrogenase: leuB (L2Y97_20820). Then: 4-Methyl-2-oxopentanoate + CO2 <=> (2S)-2-Isopropyl-3-oxosuccinate (R01652). Non-enzymatic.

C10-C20 isoprenoid biosynthesis, bacteria (module M00364, partly present):
1. Dimethylallyl diphosphate + Isopentenyl diphosphate <=> Geranyl diphosphate. Dimethylallyl diphosphate + Isopentenyl diphosphate <=> Diphosphate + Geranyl diphosphate (R01658, EC 2.5.1.1). Catalysed by farnesyl diphosphate synthase: ispA (L2Y97_05750).
2. Geranyl diphosphate + Isopentenyl diphosphate <=> trans,trans-Farnesyl diphosphate. Geranyl diphosphate + Isopentenyl diphosphate <=> Diphosphate + trans,trans-Farnesyl diphosphate (R02003, EC 2.5.1.10). Catalysed by farnesyl diphosphate synthase: ispA.
3. trans,trans-Farnesyl diphosphate + Isopentenyl diphosphate <=> Geranylgeranyl diphosphate. Reaction R02061.

Further reactions:
- Acetyl-CoA <=> Acetoacetyl-CoA. 2 Acetyl-CoA <=> CoA + Acetoacetyl-CoA (R00238, EC 2.3.1.9). Catalysed by acetyl-CoA C-acetyltransferase: L2Y97_21155.
- 1,4-Dihydroxy-2-naphthoyl-CoA <=> 1,4-Dihydroxy-2-naphthoate. 1,4-Dihydroxy-2-naphthoyl-CoA + H2O <=> 1,4-Dihydroxy-2-naphthoate + CoA (R07262, EC 3.1.2.28). Catalysed by 1,4-dihydroxy-2-naphthoyl-CoA hydrolase: L2Y97_02575.
- Hydrogen peroxide <=> Oxygen. 2 Hydrogen peroxide <=> Oxygen + 2 H2O (R00009, EC 1.11.1.6). Catalysed by catalase: L2Y97_10725, L2Y97_12585.
- Glycine <=> L-Serine. 5,10-Methylenetetrahydrofolate + Glycine + H2O <=> Tetrahydrofolate + L-Serine (R00945, EC 2.1.2.1). Catalysed by glycine hydroxymethyltransferase: L2Y97_17760.
- Hydroxypyruvate <=> D-Glycerate. D-Glycerate + NAD+ <=> Hydroxypyruvate + NADH + H+ (R01388, EC 1.1.1.81). Catalysed by glyoxylate/hydroxypyruvate/2-ketogluconate reductase: L2Y97_08495.
- Hydroxypyruvate <=> D-Glycerate. D-Glycerate + NADP+ <=> Hydroxypyruvate + NADPH + H+ (R01392, EC 1.1.1.79, 1.1.1.81). Catalysed by glyoxylate/hydroxypyruvate/2-ketogluconate reductase: L2Y97_08495.
- D-Glycerate <=> 3-Phospho-D-glycerate. ATP + D-Glycerate <=> ADP + 3-Phospho-D-glycerate (R01514, EC 2.7.1.31). Catalysed by D-glycerate 3-kinase: L2Y97_05985.
- Glycine <=> Ammonia. Glycine + Tetrahydrofolate + NAD+ <=> 5,10-Methylenetetrahydrofolate + Ammonia + CO2 + NADH + H+ (R01221, EC 1.4.1.27). Catalysed by glycine cleavage system P protein (glycine dehydrogenase): gcvP (L2Y97_08150); dihydrolipoyl dehydrogenase: lpdA (L2Y97_13370), lpdA (L2Y97_14310), lpdA (L2Y97_19185); glycine cleavage system T protein (aminomethyltransferase): gcvT (L2Y97_04450); glycine cleavage system H protein: gcvH (L2Y97_04460).
- Demethylmenaquinol <=> Menaquinol. Demethylmenaquinol + S-Adenosyl-L-methionine <=> Menaquinol + S-Adenosyl-L-homocysteine (R09736, EC 2.1.1.163). Catalysed by demethylmenaquinone methyltransferase / 2-methoxy-6-polyprenyl-1,4-benzoquinol methylase: ubiE.
- Uroporphyrinogen III <=> Precorrin 2. 2 S-Adenosyl-L-methionine + Uroporphyrinogen III <=> 2 S-Adenosyl-L-homocysteine + Precorrin 2 (R03194, EC 2.1.1.107). Catalysed by uroporphyrin-III C-methyltransferase: L2Y97_02605.
- Indoleglycerol phosphate <=> Indole. Indoleglycerol phosphate <=> Indole + D-Glyceraldehyde 3-phosphate (R02340, EC 4.2.1.20). Catalysed by tryptophan synthase alpha chain: trpA; tryptophan synthase beta chain: trpB.
- L-Methionine <=> S-Adenosyl-L-methionine. Orthophosphate + Diphosphate + S-Adenosyl-L-methionine <=> ATP + L-Methionine + H2O (R00177, EC 2.5.1.6). Catalysed by S-adenosylmethionine synthetase: metK (L2Y97_03270).
- Ammonia <=> L-Glutamine. ATP + L-Glutamate + Ammonia <=> ADP + Orthophosphate + L-Glutamine (R00253, EC 6.3.1.2). Catalysed by glutamine synthetase: glnA (L2Y97_00760).
- L-Glutamine <=> Carbamoyl phosphate. 2 ATP + L-Glutamine + HCO3- + H2O <=> 2 ADP + Orthophosphate + L-Glutamate + Carbamoyl phosphate (R00575, EC 6.3.5.5). Catalysed by carbamoyl-phosphate synthase large subunit: carB (L2Y97_13995); carbamoyl-phosphate synthase small subunit: carA (L2Y97_14000).
- O-Phospho-L-homoserine <=> L-Threonine. O-Phospho-L-homoserine + H2O <=> L-Threonine + Orthophosphate (R01466, EC 4.2.3.1). Catalysed by threonine synthase: thrC (L2Y97_20790).
- L-Arogenate <=> L-Phenylalanine. L-Arogenate <=> L-Phenylalanine + H2O + CO2 (R00691, EC 4.2.1.51). Catalysed by chorismate mutase / prephenate dehydratase: pheA.
- L-Glutamate + L-Cysteine => gamma-L-Glutamyl-L-cysteine. ATP + L-Glutamate + L-Cysteine <=> ADP + Orthophosphate + gamma-L-Glutamyl-L-cysteine (R00894, EC 6.3.2.2). Catalysed by glutamate---cysteine ligase: L2Y97_01915.
- trans,trans-Farnesyl diphosphate <=> di-trans,poly-cis-Undecaprenyl diphosphate. trans,trans-Farnesyl diphosphate + 8 Isopentenyl diphosphate <=> di-trans,poly-cis-Undecaprenyl diphosphate + 8 Diphosphate (R06447, EC 2.5.1.31). Catalysed by undecaprenyl diphosphate synthase: uppS (L2Y97_17085).
